superpathway of chorismate metabolism in Lactiplantibacillus plantarum
Subsystem of Lactobacillus plantarum strain E2C5 (Tjmoutinho/Lactobacillus), a genome-scale metabolic model of Lactiplantibacillus plantarum. It holds 3 reactions and 2 genes.
The model file names no subsystems; reactions are grouped by the subsystem or pathway that their identifiers have in BiGG, VMH, KEGG or MetaCyc, so a group may be only a fragment of its pathway.

1. GTP 7,8-8,9-dihydrolase (rxn00299_c), EC 3.5.4.16
   H2O + GTP → Formate + H+ + 7,8-Dihydroneopterin 3'-triphosphate  (cytosol)
   Genes: 1590_._194_._peg_._1353 or 1590_._194_._peg_._3531

2. 1,4-dihydroxy-2-naphthoate octaprenyltransferase (rxn08333_c), EC 2.5.1.74
   1-4-Dihydroxy-2-naphthoate + Farnesylfarnesylgeraniol → CO2 + PPi + 2-Demethylmenaquinol 8  (cytosol)

3. S-adenosylmethione:2-demthylmenaquinole methyltransferase (menaquinone 8) (rxn08130_c), EC 2.1.1.163
   S-Adenosyl-L-methionine + 2-Demethylmenaquinol 8 → S-Adenosyl-homocysteine + H+ + Menaquinol 8  (cytosol)